One subsystem of 867_or_mb1_mdr_rdr_dp_mb2_lib_bz_fix (JorgeAEP/JorgeEspejel_MasterThesis), a genome-scale metabolic model of an organism or community that the file does not name: 20 reactions and 20 genes.
The model file names no subsystems; reactions are grouped by the subsystem or pathway that their identifiers have in BiGG, VMH, KEGG or MetaCyc, so a group may be only a fragment of its pathway.

reaction | equation | compartment | EC | gene rule | PMID
3-deoxy-D-arabino-heptulosonate 7-phosphate synthetase | D-Erythrose 4-phosphate + H2O + Phosphoenolpyruvate → 2-Dehydro-3-deoxy-D-arabino-heptonate 7-phosphate + Phosphate | cytosol | 2.5.1.54 | NKCLLO_02534 | -
3-dehydroquinate synthase | 2-Dehydro-3-deoxy-D-arabino-heptonate 7-phosphate → 3-Dehydroquinate + Phosphate | cytosol | 4.2.3.4 | NKCLLO_00308 or NKCLLO_01963 | -
3-dehydroquinate dehydratase, irreversible | 3-Dehydroquinate → 3-Dehydroshikimate + H2O | cytosol | 4.2.1.10 | NKCLLO_02092 or NKCLLO_04242 | -
Shikimate dehydrogenase | 3-Dehydroshikimate + H+ + NADPH ⇌ NADP+ + Shikimate | cytosol | 1.1.1.25, 1.1.1.282 | NKCLLO_04236 | -
Shikimate kinase | ATP + Shikimate → ADP + H+ + Shikimate 5-phosphate | cytosol | 2.7.1.71 | NKCLLO_01963 | -
3-phosphoshikimate 1-carboxyvinyltransferase | Phosphoenolpyruvate + Shikimate 5-phosphate ⇌ 5-O-(1-Carboxyvinyl)-3-phosphoshikimate + Phosphate | cytosol | 2.5.1.19 | NKCLLO_02525 | -
Chorismate synthase | 5-O-(1-Carboxyvinyl)-3-phosphoshikimate → Chorismate + Phosphate | cytosol | 4.2.3.5 | NKCLLO_01218 | -
Anthranilate synthase | Chorismate + L-Glutamine → Anthranilate + L-Glutamate + H+ + Pyruvate | cytosol | 4.1.3.27 | NKCLLO_01703 or NKCLLO_01706 or NKCLLO_01707 or (NKCLLO_01703 and NKCLLO_01706) | -
Anthranilate phosphoribosyltransferase | Anthranilate + 5-Phospho-alpha-D-ribose 1-diphosphate → Diphosphate + N-(5-Phospho-D-ribosyl)anthranilate | cytosol | 2.4.2.18 | NKCLLO_01703 or NKCLLO_01707 | -
Phosphoribosylanthranilate isomerase (irreversible) | N-(5-Phospho-D-ribosyl)anthranilate → 1-(2-Carboxyphenylamino)-1-deoxy-D-ribulose 5-phosphate | cytosol | 5.3.1.24 | NKCLLO_01710 | -
Indole-3-glycerol-phosphate synthase | 1-(2-Carboxyphenylamino)-1-deoxy-D-ribulose 5-phosphate + H+ → C'-(3-Indolyl)-glycerol 3-phosphate + CO2 + H2O | cytosol | 4.1.1.48 | NKCLLO_01709 or NKCLLO_01710 | -
Tryptophan synthase (indoleglycerol phosphate) | C'-(3-Indolyl)-glycerol 3-phosphate + L-Serine → Glyceraldehyde 3-phosphate + H2O + L-Tryptophan | cytosol | 4.2.1.20 | NKCLLO_01711 or NKCLLO_01713 or (NKCLLO_01711 and NKCLLO_01713) | -
Tryptophan synthase (indoleglycerol phosphate) | C'-(3-Indolyl)-glycerol 3-phosphate → Glyceraldehyde 3-phosphate + Indole | cytosol | 4.1.2.8, 4.2.1.20 | NKCLLO_01711 or NKCLLO_01713 | -
Tryptophan synthase (indole) | Indole + L-Serine → H2O + L-Tryptophan | cytosol | 4.2.1.122, 4.2.1.20 | NKCLLO_01711 | -
Phenylalanine transaminase | 2-Oxoglutarate + L-Phenylalanine ⇌ L-Glutamate + Phenylpyruvate | cytosol | 2.6.1.1, 2.6.1.5, 2.6.1.57, 2.6.1.9 | NKCLLO_01910 or NKCLLO_03702 or NKCLLO_04158 | -
Tyrosine transaminase | 2-Oxoglutarate + L-Tyrosine ⇌ 3-(4-Hydroxyphenyl)pyruvate + L-Glutamate | cytosol | 2.6.1.1, 2.6.1.5, 2.6.1.57, 2.6.1.9 | NKCLLO_01910 or NKCLLO_03702 or NKCLLO_04158 | -
Tyrosine transaminase  irreversible | 3-(4-Hydroxyphenyl)pyruvate + L-Glutamate → 2-Oxoglutarate + L-Tyrosine | cytosol | 2.6.1.1, 2.6.1.5, 2.6.1.57, 2.6.1.9 | NKCLLO_03702 | -
Chorismate mutase | Chorismate → Prephenate | cytosol | 5.4.99.5 | NKCLLO_02534 or NKCLLO_02538 | -
Prephenate dehydrogenase | NAD+ + Prephenate → 3-(4-Hydroxyphenyl)pyruvate + CO2 + NADH | cytosol | 1.3.1.12 | NKCLLO_02535 | -
Prephenate dehydratase | H+ + Prephenate → CO2 + H2O + Phenylpyruvate | cytosol | 4.2.1.51, 4.2.1.91 | NKCLLO_02538 | -

Subsystem: Tyrosine, Tryptophan, and Phenylalanine Metabolism